One subsystem of 1316410.3 (emmamglass/Bacterial_Pathogens_GENRE_Database), a genome-scale metabolic model of Streptococcus sp. HSISS1: 12 reactions and 15 genes.
The model file names no subsystems; reactions are grouped by the subsystem or pathway that their identifiers have in BiGG, VMH, KEGG or MetaCyc, so a group may be only a fragment of its pathway.
Identifiers like ssah:HSISS4_01025 are KEGG genes, often of other species, which seem to stand in for this genome's matching genes.

1. Acetolactate Synthase, EC 2.2.1.6
   2 Pyruvate + H+ -> ALCTT + CO2  (cytosol)
   Genes: ssah:HSISS4_01025 or strs:SSAL8618_05735 or ssah:HSISS4_01775 or ssah:HSISS4_01774

2. 2,3-Dihydroxy-3-Methylbutanoate:Nadp+ Oxidoreductase (Isomerizing), EC 1.1.1.86
   NADPH + H+ + ALCTT <-> NADP + 2,3-Dihydroxy-isovalerate  (cytosol)
   Genes: strs:SSAL8618_09560

3. 2,3-Dihydroxy-3-methylbutanoate hydro-lyase, EC 4.2.1.9
   2,3-Dihydroxy-isovalerate -> H2O + 3-Methyl-2-oxobutanoate  (cytosol)
   Genes: ssah:HSISS4_01514 or ssah:HSISS4_01776

4. ATP:pantothenate 4'-phosphotransferase, EC 2.7.1.33, 2.7.1.34
   Pantetheine + ATP <-> Phosphopantetheine + ADP + H+  (cytosol)
   Genes: ssah:HSISS4_01094

5. Pantetheine-Phosphate Adenylyltransferase, EC 2.7.7.3
   Phosphopantetheine + ATP -> PPi + Dephospho-CoA  (cytosol)
   Genes: ssah:HSISS4_01562

6. Dephospho-Coa Kinase, EC 2.7.1.24
   Dephospho-CoA + ATP -> ADP + CoA + H+  (cytosol)
   Genes: ssah:HSISS4_00539 or stf:Ssal_01535

7. ATP:pantothenate 4'-phosphotransferase, EC 2.7.1.33
   PAN + ATP <-> ADP + H+ + 4-phosphopantothenate  (cytosol)
   Genes: ssah:HSISS4_01094

8. (R)-4'-Phosphopantothenate:L-Cysteine Ligase, EC 6.3.2.5
   4-phosphopantothenate + CTP + L-Cysteine -> (R)-4'-Phosphopantothenoyl-L-cysteine + PPi + CMP + 2 H+  (cytosol)
   Genes: ssah:HSISS4_01099

9. ATP:pantothenate 4'-phosphotransferase, EC 2.7.1.33
   N-Pantothenoylcysteine + ATP <-> ADP + H+ + (R)-4'-Phosphopantothenoyl-L-cysteine  (cytosol)
   Genes: ssah:HSISS4_01094

10. N-[(R)-4'-Phosphopantothenoyl]-L-cysteine carboxy-lyase, EC 4.1.1.36
   (R)-4'-Phosphopantothenoyl-L-cysteine + H+ -> CO2 + Phosphopantetheine  (cytosol)
   Genes: ssah:HSISS4_01100

11. CoA:apo-[acyl-carrier-protein] pantetheinephosphotransferase, EC 2.7.8.-, 2.7.8.7
   apo-ACP + CoA <-> Adenosine 3-5-bisphosphate + ACP  (cytosol)
   Genes: stf:Ssal_00296

12. (R)-Pantoate:NADP+ 2-oxidoreductase, EC 1.1.1.169
   Pantoate + NADP <-> 2-Dehydropantoate + NADPH + H+  (cytosol)
   Genes: sdz:Asd1617_00381

Genes: ssah:HSISS4_00539, stf:Ssal_01535, ssah:HSISS4_01025, strs:SSAL8618_05735, ssah:HSISS4_01775, ssah:HSISS4_01774, ssah:HSISS4_01099, ssah:HSISS4_01514, ssah:HSISS4_01776, ssah:HSISS4_01562, ssah:HSISS4_01094, strs:SSAL8618_09560, ssah:HSISS4_01100, stf:Ssal_00296, sdz:Asd1617_00381

Subsystem: Pantothenate and CoA biosynthesis